One subsystem of Path2Models BMID000000142519, a genome-scale metabolic model of Prevotella intermedia (strain 17): 11 reactions and 8 genes.
The model assigns no subsystems; reactions are grouped by the KEGG pathway of their KEGG reaction, so a group may be only a fragment of its pathway. Arrows are two-way because the pipeline did not curate directions.

reaction | equation | compartment | EC | gene rule | PMID
ATP:thiamine-diphosphate phosphotransferase | Thiamin triphosphate + ADP ⇌ ATP + Thiamine diphosphate | intracellular | 2.7.4.15, 2.7.6.2 | PIN17_A1876 | -
ATP:thiamin-phosphate phosphotransferase | ATP + thiamine(1+) monophosphate(2-) ⇌ ADP + Thiamine diphosphate | intracellular | 2.7.4.16 | PIN17_A1801 | -
ATP:thiamine diphosphotransferase | H(+) + AMP + Thiamine diphosphate ⇌ ATP + Thiamine | intracellular | 2.7.6.2 | PIN17_A1876 | -
Thiamin diphosphate phosphohydrolase | H2O + Thiamine diphosphate ⇌ H(+) + thiamine(1+) monophosphate(2-) + phosphate | intracellular | 3.6.1.15 | PIN17_A1801 | -
2-methyl-4-amino-5-hydroxymethylpyrimidine-diphosphate:4-methyl-5-(2-phosphoethyl)-thiazole 2-methyl-4-aminopyridine-5-methenyltransferase | H(+) + 2-Methyl-4-amino-5-hydroxymethylpyrimidine diphosphate + 4-methyl-5-(2-phosphonatooxyethyl)thiazole(2-) ⇌ diphosphate(3-) + thiamine(1+) monophosphate(2-) | intracellular | 2.5.1.3 | PIN17_A0607 or PIN17_A0610 | -
Thiamin-triphosphate phosphohydrolase | Thiamin triphosphate + H2O ⇌ H(+) + Thiamine diphosphate + phosphate | intracellular | 3.6.1.28 | PIN17_A1876 | -
L-cysteine:[ThiI] sulfurtransferase | L-cysteine zwitterion + [Enzyme]-cysteine ⇌ L-alanine zwitterion + [Enzyme]-S-sulfanylcysteine | intracellular | 2.8.1.7 | PIN17_A0369 | -
ATP:4-amino-2-methyl-5-phosphomethylpyrimidine phosphotransferase | 2-Methyl-4-amino-5-hydroxymethylpyrimidine diphosphate + ADP ⇌ ATP + 4-amino-2-methyl-5-phosphonatomethylpyrimidine(2-) | intracellular | 2.7.4.7 | PIN17_A0611 | -
ATP:4-amino-5-hydroxymethyl-2-methylpyrimidine 5-phosphotransferase | H(+) + ADP + 4-amino-2-methyl-5-phosphonatomethylpyrimidine(2-) ⇌ ATP + 4-amino-5-hydroxymethyl-2-methylpyrimidine | intracellular | 2.7.1.49 | PIN17_A0611 | -
R03472 | 4-amino-5-hydroxymethyl-2-methylpyrimidine ⇌ 5-amino-1-(5-phosphonato-D-ribosyl)imidazol-3-ium | intracellular | - | PIN17_A0609 | -
1-Deoxy-D-xylulose-5-phosphate pyruvate-lyase (carboxylating) | H(+) + pyruvate + D-glyceraldehyde 3-phosphate ⇌ CO(2) + 1-deoxy-D-xylulose 5-phosphate(2-) | intracellular | 2.2.1.7 | PIN17_A0425 | -

Subsystem: Thiamine metabolism